One subsystem of 518.0 (lanl/friendlyNets), a genome-scale metabolic model of Bordetella bronchiseptica: 5 reactions and 11 genes.
The model file names no subsystems; reactions are grouped by the subsystem or pathway that their identifiers have in BiGG, VMH, KEGG or MetaCyc, so a group may be only a fragment of its pathway.

1. (R)-3-Hydroxybutanoate:NAD+ oxidoreductase, EC 1.1.1.30
   (R)-3-Hydroxybutanoate + NAD <-> NADH + H+ + Acetoacetate  (cytosol)
   Genes: QIX99808.1 or QIY00319.1 or QIY01774.1 or QIY00004.1

2. Acetoacetate carboxy-lyase (acetone-forming), EC 4.1.1.4
   Acetoacetate + H+ -> Acetone + CO2  (cytosol)
   Genes: QIY01854.1

3. succinyl-CoA:acetoacetate CoA-transferase, EC 2.8.3.5
   Succinyl-CoA + Acetoacetate <-> Succinate + Acetoacetyl-CoA  (cytosol)
   Genes: QIY01219.1 or QIX99638.1 or QIY01220.1 or QIX99639.1

4. acetyl-CoA:acetoacetyl-CoA C-acetyltransferase (thioester-hydrolysing, carboxymethyl-forming), EC 2.3.3.10, 4.1.3.5
   H2O + Acetyl-CoA + Acetoacetyl-CoA -> CoA + H+ + HMG-CoA  (cytosol)
   Genes: QIY02772.1

5. (S)-3-hydroxy-3-methylglutaryl-CoA acetoacetate-lyase (acetyl-CoA-forming), EC 4.1.3.4
   HMG-CoA <-> Acetyl-CoA + Acetoacetate  (cytosol)
   Genes: QIY01103.1

Subsystem: Synthesis and degradation of ketone bodies